One subsystem of AGORA2 Escherichia coli EC4439, a genome-scale metabolic model of Escherichia coli EC4439, version 2.01: 8 reactions and 18 genes.

1. Aminobutyraldehyde Dehydrogenase, EC 1.2.1.-, 1.2.1.19, 1.2.1.3
   4-Aminobutanal + H2O + NAD+ => 4-Aminobutanoate + 2 H+ + NADH  (cytosol)
   Genes: (WP_000048659.1 or WP_000153502.1 or WP_001301920.1 or WP_001075666.1 or WP_000115947.1) or ECEC4439_RS16515 or (ECEC4439_RS05860 or WP_000799956.1) or ECEC4439_RS16625

2. 4-Aminobutyraldehyde:nad[c]+ oxidoreductase, EC 1.2.1.3
   4-Aminobutanal + H2O + NADP+ <=> 4-Aminobutanoate + 2 H+ + NADPH  (cytosol)
   Genes: WP_000115947.1 or WP_001075666.1 or WP_001301920.1 or WP_000153502.1 or WP_000048659.1

3. Aspartate 1-Decarboxylase, EC 4.1.1.11, 4.1.1.15
   L-aspartate + H+ => beta-alanine + CO2  (cytosol)
   Genes: 1005531.3.108.peg

4. beta-Alanyl-N(pai)-methyl-L-histidine hydrolase
   Anserine + H2O <=> 3-Methylhistidine + beta-alanine  (cytosol)
   Genes: WP_000444585.1

5. N-(D-1-carboxyethyl)-beta-alanine:NAD+ oxidoreductase(beta-alanine-forming)
   beta-Alanopine + H2O + NAD+ <=> beta-alanine + H+ + NADH + Pyruvate  (cytosol)
   Genes: WP_000624372.1 or ECEC4439_RS25185

6. N-Acetyl-beta-alanine amidohydrolase
   H2O + N-Acetyl-beta-alanine <=> Acetate + beta-alanine  (cytosol)
   Genes: WP_001301829.1 or WP_000271153.1 or ECEC4439_RS21985

7. beta-Alanyl-CoA cmmonia-lyase
   beta-Alanyl-CoA <=> H+ + Ammonium + acryloyl-CoA(4-)  (cytosol)
   Genes: WP_001230094.1 or ECEC4439_RS02925

8. Beta-Aminopropion Aldehyde:NAD+ Oxidoreductase
   beta-Aminopropion aldehyde + H2O + NAD+ => beta-alanine + 2 H+ + NADH  (cytosol)
   Genes: (WP_001075666.1 or WP_000115947.1 or WP_001301920.1 or WP_000153502.1 or WP_000048659.1) or ECEC4439_RS16625

Genes: WP_000048659.1, WP_000153502.1, WP_001301920.1, WP_001075666.1, WP_000115947.1, ECEC4439_RS16515, ECEC4439_RS05860, WP_000799956.1, ECEC4439_RS16625, 1005531.3.108.peg, WP_001230094.1, ECEC4439_RS02925, WP_000444585.1, WP_000624372.1, ECEC4439_RS25185, WP_001301829.1, WP_000271153.1, ECEC4439_RS21985

Subsystem: Beta-alanine metabolism